SRR9220660.asm1 (Gibbons-Lab/2021_microbiome_course_data): Glyoxylate Metabolism
Organism: an organism or community that the file does not name
6 reactions and 11 genes.
The model file names no subsystems; reactions are grouped by the subsystem or pathway that their identifiers have in BiGG, VMH, KEGG or MetaCyc, so a group may be only a fragment of its pathway.

reaction | equation | compartment | EC | gene rule | PMID
4HGLSD | L 4 Hydroxyglutamate semialdehyde + H2O + NAD+ ⇌ L erythro 4 Hydroxyglutamate + 2 H+ + NADH | cytosol | 1.2.1.88 | k141_152_62 | -
DHGLYH: Dehydroglycine Hydratase | Dehydroglycine + H2O + H+ → Glyoxylate + Ammonium | cytosol | - | none (spontaneous) | -
GLXCL: Glyoxalate carboligase | 2 Glyoxylate + H+ → 2-Hydroxy-3-oxopropanoate + CO2 | cytosol | 4.1.1.47 | k141_391_5 or k141_700_116 | -
GLYCLTDx: Glycolate dehydrogenase (NAD) | Glyoxylate + H+ + NADH → Glycolate + NAD+ | cytosol | 1.1.1.26, 1.1.1.29, 1.1.1.79 | k141_152_52 or k141_670_111 or k141_831_8 or (k141_301_45 and k141_301_46) or (k141_301_45 and k141_301_46 and k141_301_47) | -
GLYCLTDy: Glycolate dehydrogenase (NADP) | Glyoxylate + H+ + NADPH → Glycolate + NADP+ | cytosol | 1.1.1.79 | k141_152_52 or k141_831_8 | -
GLYCK: Glycerate kinase | ATP + (R)-Glycerate → 3-Phospho-D-glycerate + ADP + H+ | cytosol | 2.7.1.31 | k141_470_3 or k141_670_110 | -